Transport, Outer Membrane Porin in an organism or community that the file does not name
Subsystem of M_xanthus_model_V5 (BondonMickael/M_xanthus-E_coli-Predation), a genome-scale metabolic model of an organism or community that the file does not name. It holds 10 reactions and 6 genes.
The model file names no subsystems; reactions are grouped by the subsystem or pathway that their identifiers have in BiGG, VMH, KEGG or MetaCyc, so a group may be only a fragment of its pathway.

- Mg [cytosol] ⇌ Mg [extracellular space]. magnesium transport in/out via permease (no H+) (EC 1.A.35.-.-), encoded by (MXAN_7443 and MXAN_0378) or MXAN_3279.
- K+ [cytosol] → K+ [extracellular space]. Potassium uptake (EC 1.A.1.-.-), encoded by MXAN_0606 and MXAN_2799.
- L-Proline [cytosol] → L-Proline [extracellular space]. L-proline transport via diffusion (extracellular to periplasm), encoded by MXAN_6841.
- Co2+ [cytosol] ⇌ Co2+ [extracellular space]. cobalt (Co+2) transport via diffusion (extracellular to periplasm), encoded by MXAN_3279.
- H+ [extracellular space] + Tetrathionate [extracellular space] ⇌ H+ [cytosol] + Tetrathionate [cytosol]. Tetrathionate transport in via proton symport, no gene assigned.
- Acetaldehyde [cytosol] → Acetaldehyde [extracellular space]. acetaldehyde transport via diffusion (extracellular to periplasm), no gene assigned. Closed in the default model.
- NO [cytosol] ⇌ NO [extracellular space]. nitric oxide transport via diffusion (extracellular to periplasm), no gene assigned.
- H2 [cytosol] ⇌ H2 [extracellular space]. hydrogen transport via diffusion (extracellular to periplasm), no gene assigned.
- Nitrous oxide [cytosol] ⇌ Nitrous oxide [extracellular space]. nitrious oxide transport via diffusion (extracellular to periplasm), no gene assigned.
- H2S2O3 [cytosol] ⇌ H2S2O3 [extracellular space]. thiosulfate transport via diffusion (extracellular to periplasm), no gene assigned.

Genes: MXAN_7443, MXAN_0378, MXAN_3279, MXAN_0606, MXAN_2799, MXAN_6841